Pathway: Carbon metabolism - Corynebacterium humireducens
KEGG pathway chm01200
Organism: Corynebacterium humireducens (Prokaryotes > Bacteria > Actinomycetota > Corynebacterium)
The steps and any description are KEGG's general ones. This genome's genes are matched to them by orthology.
Class: Pathway map

Carbon metabolism is the most basic aspect of life. This map presents an overall view of central carbon metabolism, where the number of carbons is shown for each compound denoted by a circle, excluding a cofactor (CoA, CoM, THF, or THMPT) that is replaced by an asterisk. The map contains carbon utilization pathways of glycolysis (map00010), pentose phosphate pathway (map00030), and citrate cycle (map00020), and six known carbon fixation pathways (map00710 and map00720) as well as some pathways of methane metabolism (map00680). The six carbon fixation pathways are: (1) reductive pentose phosphate cycle (Calvin cycle) in plants and cyanobacteria that perform oxygenic photosynthesis, (2) reductive citrate cycle in photosynthetic green sulfur bacteria and some chemolithoautotrophs, (3) 3-hydroxypropionate bi-cycle in photosynthetic green nonsulfur bacteria, two variants of 4-hydroxybutyrate pathways in Crenarchaeota called (4) hydroxypropionate-hydroxybutyrate cycle and (5) dicarboxylate-hydroxybutyrate cycle, and (6) reductive acetyl-CoA pathway in methanogenic bacteria.

Pentose phosphate pathway (Pentose phosphate cycle) (module M00004, complete in this genome):
1. beta-D-Glucose 6-phosphate => D-Glucono-1,5-lactone 6-phosphate. beta-D-Glucose 6-phosphate + NADP+ <=> D-Glucono-1,5-lactone 6-phosphate + NADPH + H+ (R02736, EC 1.1.1.363, 1.1.1.49). Catalysed by glucose-6-phosphate 1-dehydrogenase: B842_06995. Alternatively: beta-D-Glucose 6-phosphate + NAD+ <=> D-Glucono-1,5-lactone 6-phosphate + NADH + H+ (R10907, EC 1.1.1.363). Catalysed by glucose-6-phosphate 1-dehydrogenase: B842_06995.
2. D-Glucono-1,5-lactone 6-phosphate => 6-Phospho-D-gluconate. D-Glucono-1,5-lactone 6-phosphate + H2O <=> 6-Phospho-D-gluconate (R02035, EC 3.1.1.31). Catalysed by 6-phosphogluconolactonase: B842_07005.
3. 6-Phospho-D-gluconate => D-Ribulose 5-phosphate. 6-Phospho-D-gluconate + NADP+ <=> D-Ribulose 5-phosphate + CO2 + NADPH + H+ (R01528, EC 1.1.1.44). Catalysed by 6-phosphogluconate dehydrogenase: B842_06525. Alternatively: 6-Phospho-D-gluconate + NAD+ <=> D-Ribulose 5-phosphate + CO2 + NADH + H+ (R10221, EC 1.1.1.343). Catalysed by 6-phosphogluconate dehydrogenase: B842_06525.
4. D-Ribulose 5-phosphate <=> D-Xylulose 5-phosphate (R01529, EC 5.1.3.1). Catalysed by ribulose-phosphate 3-epimerase: B842_07085.
5. From the product of step 3: D-Ribulose 5-phosphate <=> D-Ribose 5-phosphate. D-Ribose 5-phosphate <=> D-Ribulose 5-phosphate (R01056, EC 5.3.1.6). Catalysed by ribose 5-phosphate isomerase B: B842_10275.
6. D-Ribose 5-phosphate + D-Xylulose 5-phosphate <=> Sedoheptulose 7-phosphate + D-Glyceraldehyde 3-phosphate. Sedoheptulose 7-phosphate + D-Glyceraldehyde 3-phosphate <=> D-Ribose 5-phosphate + D-Xylulose 5-phosphate (R01641, EC 2.2.1.1). Catalysed by transketolase: B842_06985.
7. Sedoheptulose 7-phosphate + D-Glyceraldehyde 3-phosphate <=> D-Erythrose 4-phosphate + D-Fructose 6-phosphate (R08575, EC 2.2.1.2). Catalysed by transaldolase: B842_06990.
8. D-Erythrose 4-phosphate + D-Xylulose 5-phosphate <=> D-Fructose 6-phosphate + D-Glyceraldehyde 3-phosphate. D-Fructose 6-phosphate + D-Glyceraldehyde 3-phosphate <=> D-Erythrose 4-phosphate + D-Xylulose 5-phosphate (R01067, EC 2.2.1.1). Catalysed by transketolase: B842_06985.
9. D-Fructose 6-phosphate <=> alpha-D-Glucose 6-phosphate. alpha-D-Glucose 6-phosphate <=> D-Fructose 6-phosphate (R13199, EC 5.3.1.9). Catalysed by glucose-6-phosphate isomerase: pgi (B842_03610).
10. alpha-D-Glucose 6-phosphate <=> beta-D-Glucose 6-phosphate (R02739, EC 5.3.1.9). Catalysed by glucose-6-phosphate isomerase: pgi.

Glycolysis (Embden-Meyerhof pathway), glucose => pyruvate (module M00001, complete in this genome):
1. alpha-D-Glucose => alpha-D-Glucose 6-phosphate. ATP + alpha-D-Glucose <=> ADP + alpha-D-Glucose 6-phosphate (R01786, EC 2.7.1.2). Catalysed by glucokinase: B842_08840. Alternatively: Polyphosphate + alpha-D-Glucose <=> Polyphosphate + alpha-D-Glucose 6-phosphate (R02189, EC 2.7.1.63). Catalysed by polyphosphate glucokinase: B842_07570.
2. alpha-D-Glucose 6-phosphate <=> D-Fructose 6-phosphate. Reaction R13199 (pgi), as in step 9 of module M00004.
3. D-Fructose 6-phosphate => D-Fructose 1,6-bisphosphate. ATP + D-Fructose 6-phosphate <=> ADP + D-Fructose 1,6-bisphosphate (R00756, EC 2.7.1.11). Catalysed by ATP-dependent phosphofructokinase / diphosphate-dependent phosphofructokinase: B842_05650.
4. D-Fructose 1,6-bisphosphate <=> Glycerone phosphate + D-Glyceraldehyde 3-phosphate (R01068, EC 4.1.2.13). Catalysed by fructose-bisphosphate aldolase, class II: B842_11555.
5. Glycerone phosphate <=> D-Glyceraldehyde 3-phosphate. D-Glyceraldehyde 3-phosphate <=> Glycerone phosphate (R01015, EC 5.3.1.1). Catalysed by triosephosphate isomerase (TIM): tpiA (B842_07025).
6. D-Glyceraldehyde 3-phosphate <=> 3-Phospho-D-glyceroyl phosphate. D-Glyceraldehyde 3-phosphate + Orthophosphate + NAD+ <=> 3-Phospho-D-glyceroyl phosphate + NADH + H+ (R01061, EC 1.2.1.12). Catalysed by glyceraldehyde 3-phosphate dehydrogenase (phosphorylating): B842_04145, B842_07035.
7. 3-Phospho-D-glyceroyl phosphate <=> 3-Phospho-D-glycerate. ATP + 3-Phospho-D-glycerate <=> ADP + 3-Phospho-D-glyceroyl phosphate (R01512, EC 2.7.2.3). Catalysed by phosphoglycerate kinase: pgk (B842_07030).
8. 3-Phospho-D-glycerate <=> 2-Phospho-D-glycerate. 2-Phospho-D-glycerate <=> 3-Phospho-D-glycerate (R01518, EC 5.4.2.11). Catalysed by 2,3-bisphosphoglycerate-dependent phosphoglycerate mutase: gpmA (B842_01365).
9. 2-Phospho-D-glycerate <=> Phosphoenolpyruvate. 2-Phospho-D-glycerate <=> Phosphoenolpyruvate + H2O (R00658, EC 4.2.1.11). Catalysed by enolase 1/2/3: eno (B842_04305).
10. Phosphoenolpyruvate => Pyruvate. ATP + Pyruvate <=> ADP + Phosphoenolpyruvate (R00200, EC 2.7.1.40). Catalysed by pyruvate kinase: B842_08455, B842_12195.

Citrate cycle (TCA cycle, Krebs cycle) (module M00009, complete in this genome):
1. Acetyl-CoA + Oxaloacetate <=> Citrate. Citrate + CoA <=> Acetyl-CoA + H2O + Oxaloacetate (R00351, EC 2.3.3.1, 2.3.3.5). Catalysed by citrate synthase: gltA (B842_03175); 2-methylcitrate synthase: B842_02485.
2. Citrate => Isocitrate. Citrate <=> cis-Aconitate + H2O (R01325, EC 4.2.1.3). Catalysed by aconitate hydratase A / 2-methylisocitrate dehydratase: B842_05310, B842_06680. Then: Isocitrate <=> cis-Aconitate + H2O (R01900, EC 4.2.1.3). Catalysed by aconitate hydratase A / 2-methylisocitrate dehydratase: B842_05310, B842_06680. Alternatively: Citrate <=> Isocitrate (R01324, EC 4.2.1.3). Catalysed by aconitate hydratase A / 2-methylisocitrate dehydratase: B842_05310, B842_06680.
3. Isocitrate => 2-Oxoglutarate. Isocitrate + NADP+ <=> Oxalosuccinate + NADPH + H+ (R01899, EC 1.1.1.42). Catalysed by isocitrate dehydrogenase: B842_02385. Then: Oxalosuccinate <=> 2-Oxoglutarate + CO2 (R00268, EC 1.1.1.42). Catalysed by isocitrate dehydrogenase: B842_02385. Alternatively: Isocitrate + NADP+ <=> 2-Oxoglutarate + CO2 + NADPH + H+ (R00267, EC 1.1.1.42). Catalysed by isocitrate dehydrogenase: B842_02385.
4. 2-Oxoglutarate + Enzyme N6-(lipoyl)lysine => [Dihydrolipoyllysine-residue succinyltransferase] S-succinyldihydrolipoyllysine. 2-Oxoglutarate + Thiamin diphosphate <=> 3-Carboxy-1-hydroxypropyl-ThPP + CO2 (R00621, EC 1.2.4.2). Catalysed by multifunctional 2-oxoglutarate metabolism enzyme: kgd (B842_05075). Then: 3-Carboxy-1-hydroxypropyl-ThPP + Enzyme N6-(lipoyl)lysine <=> [Dihydrolipoyllysine-residue succinyltransferase] S-succinyldihydrolipoyllysine + Thiamin diphosphate (R03316, EC 1.2.4.2). Catalysed by multifunctional 2-oxoglutarate metabolism enzyme: kgd. Alternatively: 2-Oxoglutarate + Enzyme N6-(lipoyl)lysine <=> [Dihydrolipoyllysine-residue succinyltransferase] S-succinyldihydrolipoyllysine + CO2 (R01700, EC 1.2.4.2). Catalysed by multifunctional 2-oxoglutarate metabolism enzyme: kgd.
5. [Dihydrolipoyllysine-residue succinyltransferase] S-succinyldihydrolipoyllysine => Succinyl-CoA + Enzyme N6-(dihydrolipoyl)lysine. Succinyl-CoA + Enzyme N6-(dihydrolipoyl)lysine <=> CoA + [Dihydrolipoyllysine-residue succinyltransferase] S-succinyldihydrolipoyllysine (R02570, EC 2.3.1.61). Catalysed by multifunctional 2-oxoglutarate metabolism enzyme: kgd.
6. Enzyme N6-(dihydrolipoyl)lysine => Enzyme N6-(lipoyl)lysine. Enzyme N6-(dihydrolipoyl)lysine + NAD+ <=> Enzyme N6-(lipoyl)lysine + NADH + H+ (R07618, EC 1.8.1.4). Catalysed by dihydrolipoyl dehydrogenase: B842_01265.
7. Succinyl-CoA <=> Succinate. ATP + Succinate + CoA <=> ADP + Orthophosphate + Succinyl-CoA (R00405, EC 6.2.1.5). Catalysed by succinyl-CoA synthetase alpha subunit: B842_07650; succinyl-CoA synthetase beta subunit: sucC (B842_07655). Alternatively: Succinyl-CoA + Acetate <=> Acetyl-CoA + Succinate (R10343, EC 2.8.3.18). Catalysed by succinyl-CoA:acetate CoA-transferase: B842_10775.
8. Succinate <=> Fumarate. Quinone + Succinate <=> Hydroquinone + Fumarate (R02164, EC 1.3.5.1). Catalysed by succinate dehydrogenase flavoprotein subunit: sdhA (B842_01280); succinate dehydrogenase iron-sulfur subunit: B842_01285; succinate dehydrogenase cytochrome b subunit: B842_01275.
9. Fumarate <=> (S)-Malate. (S)-Malate <=> Fumarate + H2O (R01082, EC 4.2.1.2). Catalysed by fumarate hydratase, class II: fumC (B842_04495).
10. (S)-Malate => Oxaloacetate. (S)-Malate + NAD+ <=> Oxaloacetate + NADH + H+ (R00342, EC 1.1.1.37). Catalysed by malate dehydrogenase: B842_10060. Alternatively: (S)-Malate + Quinone <=> Oxaloacetate + Hydroquinone (R00361, EC 1.1.5.4). Catalysed by malate dehydrogenase (quinone): B842_08100.

Methylcitrate cycle (module M00982, complete in this genome):
1. Oxaloacetate + Propanoyl-CoA <=> 2-Methylcitrate. 2-Methylcitrate + CoA <=> Propanoyl-CoA + Oxaloacetate + H2O (R00931, EC 2.3.3.5). Catalysed by 2-methylcitrate synthase: B842_02485.
2. 2-Methylcitrate => 2-Methyl-trans-aconitate. Reaction R11263. No gene is listed for this step.
3. 2-Methyl-trans-aconitate => (Z)-But-2-ene-1,2,3-tricarboxylate. Reaction R11264. No gene is listed for this step.
- Alternative to steps 2-3: 2-Methylcitrate => (Z)-But-2-ene-1,2,3-tricarboxylate. 2-Methylcitrate <=> (Z)-But-2-ene-1,2,3-tricarboxylate + H2O (R04424, EC 4.2.1.79). Catalysed by 2-methylcitrate dehydratase: B842_02475.
4. (Z)-But-2-ene-1,2,3-tricarboxylate <=> (2S,3R)-3-Hydroxybutane-1,2,3-tricarboxylate. (2S,3R)-3-Hydroxybutane-1,2,3-tricarboxylate <=> (Z)-But-2-ene-1,2,3-tricarboxylate + H2O (R04425, EC 4.2.1.99). Catalysed by aconitate hydratase A / 2-methylisocitrate dehydratase: B842_05310, B842_06680.
5. (2S,3R)-3-Hydroxybutane-1,2,3-tricarboxylate <=> Succinate. (2S,3R)-3-Hydroxybutane-1,2,3-tricarboxylate <=> Pyruvate + Succinate (R00409, EC 4.1.3.30). Catalysed by isocitrate/methylisocitrate lyase: B842_04095; methylisocitrate lyase: B842_02480.
6. Succinate <=> Fumarate. Reaction R02164 (sdhA, B842_01285, B842_01275), as in step 8 of module M00009.
7. Fumarate <=> (S)-Malate. Reaction R01082 (fumC), as in step 9 of module M00009.
8. (S)-Malate => Oxaloacetate. Reaction R00342 (B842_10060), as in step 10 of module M00009. Alternatively: Reaction R00361 (B842_08100), as in step 10 of module M00009.

Glyoxylate cycle (module M00012, complete in this genome):
1. Acetyl-CoA + Oxaloacetate <=> Citrate. Reaction R00351 (gltA, B842_02485), as in step 1 of module M00009.
2. Citrate => cis-Aconitate. Reaction R01325 (B842_05310, B842_06680), as in step 2 of module M00009.
3. cis-Aconitate => Isocitrate. Reaction R01900 (B842_05310, B842_06680), as in step 2 of module M00009.
4. Isocitrate => Glyoxylate. Isocitrate <=> Succinate + Glyoxylate (R00479, EC 4.1.3.1). Catalysed by isocitrate/methylisocitrate lyase: B842_04095.
5. Acetyl-CoA + Glyoxylate <=> (S)-Malate. (S)-Malate + CoA <=> Acetyl-CoA + H2O + Glyoxylate (R00472, EC 2.3.3.9). Catalysed by malate synthase: B842_04090.
6. (S)-Malate <=> Oxaloacetate. Reaction R00342 (B842_10060), as in step 10 of module M00009.

Glycine cleavage system (module M00621, complete in this genome):
1. Glycine + Lipoylprotein <=> [Protein]-S8-aminomethyldihydrolipoyllysine + CO2 (R03425, EC 1.4.4.2). Catalysed by glycine cleavage system P protein (glycine dehydrogenase): B842_08935.
2. [Protein]-S8-aminomethyldihydrolipoyllysine + Tetrahydrofolate <=> Dihydrolipoylprotein + 5,10-Methylenetetrahydrofolate + Ammonia (R04125, EC 2.1.2.10). Catalysed by glycine cleavage system T protein (aminomethyltransferase): B842_08940.
3. Dihydrolipoylprotein => Lipoylprotein. Dihydrolipoylprotein + NAD+ <=> Lipoylprotein + NADH + H+ (R03815, EC 1.8.1.4). Catalysed by dihydrolipoyl dehydrogenase: B842_01265.
4. From the substrate of step 2: Glycine + Tetrahydrofolate => Ammonia + 5,10-Methylenetetrahydrofolate. Glycine + Tetrahydrofolate + NAD+ <=> 5,10-Methylenetetrahydrofolate + Ammonia + CO2 + NADH + H+ (R01221, EC 1.4.1.27). Catalysed by glycine cleavage system P protein (glycine dehydrogenase): B842_08935; dihydrolipoyl dehydrogenase: B842_01265; glycine cleavage system T protein (aminomethyltransferase): B842_08940; glycine cleavage system H protein: B842_08945.

Serine biosynthesis, glycerate-3P => serine (module M00020, complete in this genome):
1. 3-Phospho-D-glycerate => 3-Phosphonooxypyruvate. 3-Phospho-D-glycerate + NAD+ <=> 3-Phosphonooxypyruvate + NADH + H+ (R01513, EC 1.1.1.95). Catalysed by D-3-phosphoglycerate dehydrogenase / 2-oxoglutarate reductase: B842_05760.
2. 3-Phosphonooxypyruvate => O-Phospho-L-serine. O-Phospho-L-serine + 2-Oxoglutarate <=> 3-Phosphonooxypyruvate + L-Glutamate (R04173, EC 2.6.1.52). Catalysed by phosphoserine aminotransferase: B842_03170.
3. O-Phospho-L-serine => L-Serine. O-Phospho-L-serine + H2O <=> L-Serine + Orthophosphate (R00582, EC 3.1.3.3). Catalysed by phosphoserine phosphatase: B842_10585.

Cysteine biosynthesis, serine => cysteine (module M00021, complete in this genome):
1. L-Serine => O-Acetyl-L-serine. L-Serine + Acetyl-CoA <=> O-Acetyl-L-serine + CoA (R00586, EC 2.3.1.30). Catalysed by serine O-acetyltransferase: B842_10705.
2. O-Acetyl-L-serine + Hydrogen sulfide => L-Cysteine. O-Acetyl-L-serine + Hydrogen sulfide <=> L-Cysteine + Acetate (R00897, EC 2.5.1.47). Catalysed by cysteine synthase: B842_10700.

Phosphate acetyltransferase-acetate kinase pathway, acetyl-CoA => acetate (module M00579, complete in this genome):
1. Acetyl-CoA <=> Acetyl phosphate. Acetyl-CoA + Orthophosphate <=> CoA + Acetyl phosphate (R00230, EC 2.3.1.8). Catalysed by phosphate acetyltransferase: eutD (B842_11505).
2. Acetyl phosphate <=> Acetate. ATP + Acetate <=> ADP + Acetyl phosphate (R00315, EC 2.7.2.1). Catalysed by acetate kinase: B842_11500.

Reductive pentose phosphate cycle (Calvin cycle) (module M00165, partly present):
1. CO2 + D-Ribulose 1,5-bisphosphate => 3-Phospho-D-glycerate. Reaction R00024. No gene is listed for this step.
2. 3-Phospho-D-glycerate <=> 3-Phospho-D-glyceroyl phosphate. Reaction R01512 (pgk), as in step 7 of module M00001.
3. 3-Phospho-D-glyceroyl phosphate <=> D-Glyceraldehyde 3-phosphate. Reaction R01061 (B842_04145, B842_07035), as in step 6 of module M00001.
4. D-Glyceraldehyde 3-phosphate <=> Glycerone phosphate. Reaction R01015 (tpiA), as in step 5 of module M00001.
5. D-Glyceraldehyde 3-phosphate + Glycerone phosphate <=> D-Fructose 1,6-bisphosphate. Reaction R01068 (B842_11555), as in step 4 of module M00001.
6. D-Fructose 1,6-bisphosphate => D-Fructose 6-phosphate. D-Fructose 1,6-bisphosphate + H2O <=> D-Fructose 6-phosphate + Orthophosphate (R00762, EC 3.1.3.11). Catalysed by fructose-1,6-bisphosphatase II: glpX (B842_04500).
7. D-Fructose 6-phosphate + D-Glyceraldehyde 3-phosphate <=> D-Erythrose 4-phosphate + D-Xylulose 5-phosphate. Reaction R01067 (B842_06985), as in step 8 of module M00004.
8. D-Erythrose 4-phosphate + Glycerone phosphate => Sedoheptulose 1,7-bisphosphate. Sedoheptulose 1,7-bisphosphate <=> Glycerone phosphate + D-Erythrose 4-phosphate (R01829, EC 4.1.2.13). Catalysed by fructose-bisphosphate aldolase, class II: B842_11555.
9. From the product of step 7: D-Erythrose 4-phosphate + D-Fructose 6-phosphate <=> Sedoheptulose 7-phosphate + D-Glyceraldehyde 3-phosphate. Reaction R08575 (B842_06990), as in step 7 of module M00004.
10. From the product of step 8: Sedoheptulose 1,7-bisphosphate => Sedoheptulose 7-phosphate. Reaction R01845. No gene is listed for this step.
11. Sedoheptulose 7-phosphate + D-Glyceraldehyde 3-phosphate <=> D-Ribose 5-phosphate + D-Xylulose 5-phosphate. Reaction R01641 (B842_06985), as in step 6 of module M00004.
12. D-Ribose 5-phosphate <=> D-Ribulose 5-phosphate. Reaction R01056 (B842_10275), as in step 5 of module M00004.
13. From the product of step 11: D-Xylulose 5-phosphate <=> D-Ribulose 5-phosphate. Reaction R01529 (B842_07085), as in step 4 of module M00004.
14. D-Ribulose 5-phosphate => D-Ribulose 1,5-bisphosphate. Reaction R01523. No gene is listed for this step.

Reductive citrate cycle (Arnon-Buchanan cycle) (module M00173, partly present):
1. Acetyl-CoA <=> Pyruvate. 2 Reduced ferredoxin + Acetyl-CoA + CO2 + 2 H+ <=> 2 Oxidized ferredoxin + Pyruvate + CoA (R01196, EC 1.2.7.1). Catalysed by pyruvate ferredoxin oxidoreductase alpha subunit: B842_05985; pyruvate ferredoxin oxidoreductase beta subunit: B842_05980; pyruvate ferredoxin oxidoreductase gamma subunit: B842_05990.
2. Pyruvate => Phosphoenolpyruvate. Reaction R00199 or R00206. No gene is listed for this step.
3. Phosphoenolpyruvate => Oxaloacetate. Orthophosphate + Oxaloacetate <=> H2O + Phosphoenolpyruvate + CO2 (R00345, EC 4.1.1.31). Catalysed by phosphoenolpyruvate carboxylase: B842_07020.
- Alternative to steps 2-3: Pyruvate => Oxaloacetate. ATP + Pyruvate + HCO3- <=> ADP + Orthophosphate + Oxaloacetate (R00344, EC 6.4.1.1). Catalysed by pyruvate carboxylase: B842_02490.
4. Oxaloacetate <=> (S)-Malate. Reaction R00342 (B842_10060), as in step 10 of module M00009.
5. (S)-Malate <=> Fumarate. Reaction R01082 (fumC), as in step 9 of module M00009.
6. Fumarate <=> Succinate. Reaction R02164 (sdhA, B842_01285, B842_01275), as in step 8 of module M00009.
7. Succinate <=> Succinyl-CoA. Reaction R00405 (B842_07650, sucC), as in step 7 of module M00009.
8. Succinyl-CoA <=> 2-Oxoglutarate. Reaction R01197. No gene is listed for this step.
9. 2-Oxoglutarate <=> Isocitrate. Reaction R00267 (B842_02385), as in step 3 of module M00009.
10. Isocitrate => cis-Aconitate. Reaction R01900 (B842_05310, B842_06680), as in step 2 of module M00009.
11. cis-Aconitate => Citrate. Reaction R01325 (B842_05310, B842_06680), as in step 2 of module M00009.
12. Citrate => (3S)-Citryl-CoA. Reaction R01322. No gene is listed for this step.
13. (3S)-Citryl-CoA => Oxaloacetate + Acetyl-CoA. Reaction R00354. No gene is listed for this step.

Further reactions:
- Acetyl-CoA => Malonyl-CoA. ATP + Acetyl-CoA + HCO3- <=> ADP + Orthophosphate + Malonyl-CoA (R00742, EC 6.4.1.2). Catalysed by acetyl-CoA/propionyl-CoA/long-chain acyl-CoA carboxylase, biotin carboxylase, biotin carboxyl carrier protein: B842_02495.
- Propanoyl-CoA => (S)-Methylmalonyl-CoA. ATP + Propanoyl-CoA + HCO3- <=> ADP + Orthophosphate + (S)-Methylmalonyl-CoA (R01859, EC 6.4.1.3). Catalysed by acetyl-CoA/propionyl-CoA/long-chain acyl-CoA carboxylase, biotin carboxylase, biotin carboxyl carrier protein: B842_02495; propionyl-CoA/long-chain acyl-CoA carboxylase carboxyl transferase subunit: B842_02595, B842_02600; acyl-CoA carboxylase epsilon subunit: B842_02590.
- Crotonoyl-CoA <=> (S)-3-Hydroxybutanoyl-CoA. (S)-3-Hydroxybutanoyl-CoA <=> Crotonoyl-CoA + H2O (R03026, EC 4.2.1.150). Catalysed by short-chain-enoyl-CoA hydratase: B842_12505.
- (S)-3-Hydroxybutanoyl-CoA <=> Acetoacetyl-CoA. (S)-3-Hydroxybutanoyl-CoA + NAD+ <=> Acetoacetyl-CoA + NADH + H+ (R01975, EC 1.1.1.35). Catalysed by 3-hydroxyacyl-CoA dehydrogenase: B842_01225.
- Acetoacetyl-CoA <=> Acetyl-CoA. 2 Acetyl-CoA <=> CoA + Acetoacetyl-CoA (R00238, EC 2.3.1.9). Catalysed by acetyl-CoA C-acetyltransferase: B842_03760, B842_10105.
- Hydrogen peroxide => Oxygen. 2 Hydrogen peroxide <=> Oxygen + 2 H2O (R00009, EC 1.11.1.6). Catalysed by catalase: B842_00940.
- Glycine => L-Serine. 5,10-Methylenetetrahydrofolate + Glycine + H2O <=> Tetrahydrofolate + L-Serine (R00945, EC 2.1.2.1). Catalysed by glycine hydroxymethyltransferase: glyA (B842_04415).
- (S)-Malate <=> Pyruvate. (S)-Malate + NAD+ <=> Pyruvate + CO2 + NADH + H+ (R00214, EC 1.1.1.38). Catalysed by malate dehydrogenase (oxaloacetate-decarboxylating): B842_03185.
- Acetate => Acetyl-CoA. ATP + Acetate + CoA <=> AMP + Diphosphate + Acetyl-CoA (R00235, EC 6.2.1.1). Catalysed by acetyl-CoA synthetase: B842_02545.
- Formate + Tetrahydrofolate => 10-Formyltetrahydrofolate. Tetrahydrofolate + Formate + ATP <=> ADP + Orthophosphate + 10-Formyltetrahydrofolate (R00943, EC 6.3.4.3). Catalysed by formate--tetrahydrofolate ligase: B842_06820.
- 10-Formyltetrahydrofolate => 5,10-Methenyltetrahydrofolate. 5,10-Methenyltetrahydrofolate + H2O <=> 10-Formyltetrahydrofolate + H+ (R01655, EC 3.5.4.9). Catalysed by methylenetetrahydrofolate dehydrogenase (NADP+) / methenyltetrahydrofolate cyclohydrolase: B842_02365.
- 5,10-Methenyltetrahydrofolate => 5,10-Methylenetetrahydrofolate. 5,10-Methylenetetrahydrofolate + NADP+ <=> 5,10-Methenyltetrahydrofolate + NADPH (R01220, EC 1.5.1.5). Catalysed by methylenetetrahydrofolate dehydrogenase (NADP+) / methenyltetrahydrofolate cyclohydrolase: B842_02365.
- 5,10-Methylenetetrahydrofolate => 5-Methyltetrahydrofolate. 5-Methyltetrahydrofolate + NAD+ <=> 5,10-Methylenetetrahydrofolate + NADH + H+ (R07168, EC 1.5.1.54). Catalysed by methylenetetrahydrofolate reductase (NADH): B842_00100.
- 3-Oxopropanoate => Acetyl-CoA. 3-Oxopropanoate + CoA + NAD+ <=> Acetyl-CoA + CO2 + NADH + H+ (R00705, EC 1.2.1.18, 1.2.1.27). Catalysed by malonate-semialdehyde dehydrogenase (acetylating) / methylmalonate-semialdehyde dehydrogenase: B842_02510.
- 3-Oxopropanoate => Acetyl-CoA. 3-Oxopropanoate + CoA + NADP+ <=> Acetyl-CoA + CO2 + NADPH + H+ (R00706, EC 1.2.1.18). Catalysed by malonate-semialdehyde dehydrogenase (acetylating) / methylmalonate-semialdehyde dehydrogenase: B842_02510.
- D-Ribose 5-phosphate <=> 5-Phospho-alpha-D-ribose 1-diphosphate. ATP + D-Ribose 5-phosphate <=> AMP + 5-Phospho-alpha-D-ribose 1-diphosphate (R01049, EC 2.7.6.1). Catalysed by ribose-phosphate pyrophosphokinase: B842_04210.
- Pyruvate => Acetyl-CoA. Pyruvate + CoA + NAD+ <=> Acetyl-CoA + CO2 + NADH + H+ (R00209, EC 1.2.1.104). Catalysed by pyruvate dehydrogenase E1 component: aceE (B842_09290); dihydrolipoyl dehydrogenase: B842_01265; pyruvate dehydrogenase E2 component (dihydrolipoyllysine-residue acetyltransferase): aceF (B842_08930).
- (S)-3-Hydroxybutanoyl-CoA <=> Acetoacetyl-CoA. (S)-3-Hydroxybutanoyl-CoA + NADP+ <=> Acetoacetyl-CoA + NADPH + H+ (R01976, EC 1.1.1.157). Catalysed by 3-hydroxybutyryl-CoA dehydrogenase: B842_12510.
- 2-Oxoglutarate => Succinyl-CoA. 2-Oxoglutarate + CoA + NAD+ <=> Succinyl-CoA + CO2 + NADH + H+ (R08549, EC 1.2.1.105). Catalysed by dihydrolipoyl dehydrogenase: B842_01265; multifunctional 2-oxoglutarate metabolism enzyme: kgd.
- alpha-D-Glucose 6-phosphate <=> beta-D-Fructose 6-phosphate (R02740, EC 5.3.1.9). Catalysed by glucose-6-phosphate isomerase: pgi.
- L-Serine => Ammonia + Pyruvate. L-Serine <=> Pyruvate + Ammonia (R00220, EC 4.3.1.19). Catalysed by threonine dehydratase: B842_08605.

Modules complete in this genome:
- Serine biosynthesis, glycerate-3P => serine (M00020)
- Cysteine biosynthesis, serine => cysteine (M00021)
- Citrate cycle, first carbon oxidation, oxaloacetate => 2-oxoglutarate (M00010)
- Citrate cycle, second carbon oxidation, 2-oxoglutarate => oxaloacetate (M00011)
- Glyoxylate cycle (M00012)
- Glycolysis, core module involving three-carbon compounds (M00002)
- Pentose phosphate pathway (Pentose phosphate cycle) (M00004)
- PRPP biosynthesis, ribose-5P => PRPP (M00005)
- Pentose phosphate pathway, oxidative phase, glucose-6P => ribulose-5P (M00006)
- Glycolysis (Embden-Meyerhof pathway), glucose => pyruvate (M00001)
- Pentose phosphate pathway, non-oxidative phase, fructose-6P => ribose-5P (M00007)
- Citrate cycle (TCA cycle, Krebs cycle) (M00009)
- Glycine cleavage system (M00621)
- Phosphate acetyltransferase-acetate kinase pathway, acetyl-CoA => acetate (M00579)
- CAM (Crassulacean acid metabolism), dark (M00168)
- Pyruvate oxidation, pyruvate => acetyl-CoA (M00307)
- Methylcitrate cycle (M00982)
